One subsystem of AalgeraePRA109 (maureencarey/paradigm), a genome-scale metabolic model of an organism or community that the file does not name: 3 reactions and 3 genes.
The model file names no subsystems; reactions are grouped by the subsystem or pathway that their identifiers have in BiGG, VMH, KEGG or MetaCyc, so a group may be only a fragment of its pathway.

1. L-Lactaldehyde:NADP+ 1-oxidoreductase, EC 1.1.1.283, 1.2.1.49
   H+ + Methylglyoxal + NADPH → L-Lactaldehyde + NADP+  (cytoplasm)
   Genes: H311_01597-t26_1-p1

2. Hydroxyacylglutathione hydrolase, EC 3.1.2.6
   H2O + (R)-S-Lactoylglutathione → Reduced glutathione + H+ + D-Lactate  (cytoplasm)
   Genes: H311_00252-t26_1-p1

3. Aldose reductase (methylglyoxal), EC 1.1.1.-
   H+ + Methylglyoxal + NADPH → Acetol cytosol + NADP+  (cytoplasm)
   Genes: H311_01597-t26_1-p1 or H311_03830-t26_1-p1

Subsystem: Methylglyoxal Metabolism